Glyoxylate and dicarboxylate metabolism in Aerococcus urinae
Subsystem of 1376.123 (emmamglass/ProbioticsAndWomensHealth), a genome-scale metabolic model of Aerococcus urinae. It holds 10 reactions and 15 genes.
The model file names no subsystems; reactions are grouped by the subsystem or pathway that their identifiers have in BiGG, VMH, KEGG or MetaCyc, so a group may be only a fragment of its pathway.
Gene identifiers with a prefix, such as tbh:Tbon_13540, appear to be sequence matches in KEGG and can belong to other species.

reaction | equation | compartment | EC | gene rule | PMID
Formyltetrahydrofolate Hydrolase | H2O + 10-Formyltetrahydrofolate ⇌ Formate + H+ + Tetrahydrofolate | cytosol | 3.5.1.10 | tbh:Tbon_13540 | -
Aminomethyltransferase | NAD + Glycine + Tetrahydrofolate ⇌ 5-10-Methylenetetrahydrofolate + NADH + CO2 + NH3 | cytosol | 1.4.4.2, 1.8.1.4, 2.1.2.10 | aun:AWM73_05205 or aun:AWM73_08790 or aun:AWM73_06685 or aun:AWM73_01945 or aun:AWM73_02335 | -
CAT | 2 H2O2 → 2 H2O + O2 | cytosol | 1.11.1.21, 1.11.1.6 | hda:BB347_06100 | -
2-Keto-4-Hydroxyglutaric Aldolase | 4-Hydroxy-2-oxoglutarate ⇌ Pyruvate + Glyoxalate | cytosol | 4.1.3.16, 4.1.3.42 | dku:Desku_1631 or aun:AWM73_01025 | -
Glyoxylate Reductase (Nadp+) | Glycolate + NADP ⇌ Glyoxalate + NADPH + H+ | cytosol | 1.1.1.26, 1.1.1.79 | bpf:BpOF4_16080 | -
3-Oxalomalate Glyoxylate-Lyase (Oxaloacetate-Forming) | 3-Oxalomalate ⇌ Oxaloacetate + Glyoxalate | cytosol | 4.1.3.13 | - | -
(3R)-3-Hydroxybutanoyl-CoA hydro-lyase | (R)-3-Hydroxybutanoyl-CoA ⇌ H2O + Crotonyl-CoA | cytosol | 4.2.1.55 | asan:AWM72_06865 | -
Phosphoglycolate Phosphatase, Glyoxysomal | 2-Phosphoglycolate + H2O → Phosphate + Glycolate | cytosol | 3.1.3.18 | stc:str0217 | -
(S)-2-Hydroxy-Acid Oxidase | O2 + Glycolate → H2O2 + Glyoxalate | cytosol | 1.1.3.15 | aun:AWM73_08830 or bts:Btus_1991 | -
1,2-Ethanediol:Nad+ Oxidoreductase | 1,2-Ethanediol + NAD ⇌ NADH + H+ + Glycolaldehyde | cytosol | 1.1.1.77 | aun:AWM73_08955 | -

Genes: tbh:Tbon_13540, aun:AWM73_05205, aun:AWM73_08790, aun:AWM73_06685, aun:AWM73_01945, aun:AWM73_02335, bpf:BpOF4_16080, aun:AWM73_08830, bts:Btus_1991, hda:BB347_06100, dku:Desku_1631, aun:AWM73_01025, asan:AWM72_06865, stc:str0217, aun:AWM73_08955